Pathway: Pyruvate metabolism - Micromonospora sp. FIMYZ51
KEGG pathway micf00620
Organism: Micromonospora sp. FIMYZ51 (Prokaryotes > Bacteria > Actinomycetota > Micromonospora)
Derived from the reference map by orthology, which does not show that the pathway is active here.
Only part of this genome's gene assignments is listed here.
Class: Metabolism > Carbohydrate metabolism

CAM (Crassulacean acid metabolism), dark (module M00168, complete in this genome):
1. Phosphoenolpyruvate + CO2 => Oxaloacetate. Orthophosphate + Oxaloacetate <=> H2O + Phosphoenolpyruvate + CO2 (R00345, EC 4.1.1.31). Catalysed by phosphoenolpyruvate carboxylase: ppc (QQG74_04620).
2. Oxaloacetate <=> (S)-Malate. (S)-Malate + NAD+ <=> Oxaloacetate + NADH + H+ (R00342, EC 1.1.1.37). Catalysed by malate dehydrogenase: mdh (QQG74_27380).

Further reactions:
* [Dihydrolipoyllysine-residue acetyltransferase] S-acetyldihydrolipoyllysine <=> Acetyl-CoA + Enzyme N6-(dihydrolipoyl)lysine. Acetyl-CoA + Enzyme N6-(dihydrolipoyl)lysine <=> CoA + [Dihydrolipoyllysine-residue acetyltransferase] S-acetyldihydrolipoyllysine (R02569, EC 2.3.1.12). Catalysed by pyruvate dehydrogenase E2 component (dihydrolipoyllysine-residue acetyltransferase): sucB (QQG74_24085).
* Enzyme N6-(dihydrolipoyl)lysine <=> Enzyme N6-(lipoyl)lysine. Enzyme N6-(dihydrolipoyl)lysine + NAD+ <=> Enzyme N6-(lipoyl)lysine + NADH + H+ (R07618, EC 1.8.1.4). Catalysed by dihydrolipoyl dehydrogenase: lpdA (QQG74_24080).
* Pyruvate <=> Phosphoenolpyruvate. ATP + Pyruvate + Orthophosphate <=> AMP + Phosphoenolpyruvate + Diphosphate (R00206, EC 2.7.9.1). Catalysed by pyruvate, orthophosphate dikinase: ppdK (QQG74_12365), ppdK (QQG74_24990).
* Phosphoenolpyruvate => Pyruvate. ATP + Pyruvate <=> ADP + Phosphoenolpyruvate (R00200, EC 2.7.1.40). Catalysed by pyruvate kinase: pyk (QQG74_23140).
* Acetate <=> Acetyl adenylate. ATP + Acetate <=> Diphosphate + Acetyl adenylate (R00316, EC 6.2.1.1). Catalysed by acetyl-CoA synthetase: acs (QQG74_01985).
* Acetyl adenylate <=> Acetyl-CoA. Acetyl adenylate + CoA <=> AMP + Acetyl-CoA (R00236, EC 6.2.1.1). Catalysed by acetyl-CoA synthetase: acs.
* Acetyl-CoA => (S)-Malate. (S)-Malate + CoA <=> Acetyl-CoA + H2O + Glyoxylate (R00472, EC 2.3.3.9). Catalysed by malate synthase: aceB (QQG74_15175).
* Acetyl-CoA => alpha-Isopropylmalate. alpha-Isopropylmalate + CoA <=> Acetyl-CoA + 3-Methyl-2-oxobutanoic acid + H2O (R01213, EC 2.3.3.13). Catalysed by 2-isopropylmalate synthase: cimA (QQG74_07030), leuA (QQG74_30120).
* Phosphoenolpyruvate => Pyruvate. Nucleoside triphosphate + Pyruvate <=> NDP + Phosphoenolpyruvate (R02320, EC 2.7.1.40). Catalysed by pyruvate kinase: pyk.
* Acetaldehyde <=> Acetate. Acetaldehyde + NAD+ + H2O <=> Acetate + NADH + H+ (R00710, EC 1.2.1.3). Catalysed by aldehyde dehydrogenase (NAD+): QQG74_04265.

Modules complete in this genome:
* CAM (Crassulacean acid metabolism), dark (M00168)
